Nucleotide salvage pathway in Enterococcus gallinarum EG2
Subsystem of AGORA 1.03 Enterococcus gallinarum EG2, a genome-scale metabolic model of Enterococcus gallinarum EG2. It holds 4 reactions and 4 genes.

- Adenine + 5-Phospho-alpha-D-ribose 1-diphosphate => AMP + Diphosphate in the cytosol. Adenine Phosphoribosyltransferase (EC 2.4.2.7, 2.4.2.8), encoded by g.2381.peg.1187.
- Guanine + 5-Phospho-alpha-D-ribose 1-diphosphate => GMP + Diphosphate in the cytosol. Guanine Phosphoribosyltransferase (EC 2.4.2.22, 2.4.2.7, 2.4.2.8), encoded by g.2381.peg.1663.
- Hypoxanthine + 5-Phospho-alpha-D-ribose 1-diphosphate => IMP + Diphosphate in the cytosol. Hypoxanthine Phosphoribosyltransferase (Hypoxanthine) (EC 2.4.2.8), encoded by g.2381.peg.1663.
- 5-Phospho-alpha-D-ribose 1-diphosphate + uracil => Diphosphate + UMP in the cytosol. uracil phosphoribosyltransferase (EC 2.4.2.9), encoded by (g.2381.peg.52) and (g.2381.peg.52 or g.2381.peg.1116).